One subsystem of AGORA2 Salmonella enterica subsp enterica serovar Typhimurium str U288, a genome-scale metabolic model of Salmonella enterica subsp enterica serovar Typhimurium str U288, version 2.01: 443 reactions (part 2 of 2).

220. Glycerol 3-phosphate diffusion extracellular to periplasm
   Glycerol 3-phosphate [extracellular space] <-> Glycerol 3-phosphate [periplasm]

221. sn-Glycerol 3-phosphate transport via ABC system, periplasmatic, EC 3.6.3.20
   ATP [cytosol] + Glycerol 3-phosphate [periplasm] + H2O [cytosol] -> ADP [cytosol] + Glycerol 3-phosphate [cytosol] + H+ [cytosol] + phosphate [cytosol]

222. glycerol-3-phosphate transport in via proton symport irreversible, periplasmatic
   Glycerol 3-phosphate [periplasm] + H+ [periplasm] -> Glycerol 3-phosphate [cytosol] + H+ [cytosol]

223. Gly-Cys diffusion extracellular to periplasm
   Gly-Cys [extracellular space] <-> Gly-Cys [periplasm]

224. Gly-Cys ABC transporter, periplasmatic
   ATP [cytosol] + Gly-Cys [periplasm] + H2O [cytosol] -> ADP [cytosol] + Gly-Cys [cytosol] + H+ [cytosol] + phosphate [cytosol]

225. Glycerol diffusion extracellular to periplasm
   Glycerol [extracellular space] <-> Glycerol [periplasm]

226. Glycerol Transport via Channel, periplasmatic
   Glycerol [cytosol] <-> Glycerol [periplasm]

227. Glycyl-L-glutamine diffusion extracellular to periplasm
   Glycyl-L-glutamine [extracellular space] <-> Glycyl-L-glutamine [periplasm]

228. Glycyl-L-glutamine transport via ABC system, periplasmatic
   ATP [cytosol] + Glycyl-L-glutamine [periplasm] + H2O [cytosol] -> ADP [cytosol] + Glycyl-L-glutamine [cytosol] + H+ [cytosol] + phosphate [cytosol]

229. Glycyl-L-glutamate diffusion extracellular to periplasm
   Glycyl-L-glutamate [extracellular space] <-> Glycyl-L-glutamate [periplasm]

230. Glycyl-L-glutamate transport via ABC system, periplasmatic
   ATP [cytosol] + Glycyl-L-glutamate [periplasm] + H2O [cytosol] -> ADP [cytosol] + Glycyl-L-glutamate [cytosol] + H+ [cytosol] + phosphate [cytosol]

231. Glycylleucine diffusion extracellular to periplasm
   Glycylleucine [extracellular space] <-> Glycylleucine [periplasm]

232. Transport of Glycylleucine by the Apical Pept1 Amino Acid Transporters, periplasmatic
   Glycylleucine [periplasm] + H+ [periplasm] -> Glycylleucine [cytosol] + H+ [cytosol]

233. Glycyl-L-methionine diffusion extracellular to periplasm
   Glycyl-L-methionine [extracellular space] <-> Glycyl-L-methionine [periplasm]

234. Glycyl-L-methionine transport via ABC system, periplasmatic
   ATP [cytosol] + Glycyl-L-methionine [periplasm] + H2O [cytosol] -> ADP [cytosol] + Glycyl-L-methionine [cytosol] + H+ [cytosol] + phosphate [cytosol]

235. Glycylphenylalanine diffusion extracellular to periplasm
   Glycylphenylalanine [extracellular space] <-> Glycylphenylalanine [periplasm]

236. Glycyl-L-phenylalanine transport via ABC system, periplasmatic
   ATP [cytosol] + Glycylphenylalanine [periplasm] + H2O [cytosol] -> ADP [cytosol] + Glycylphenylalanine [cytosol] + H+ [cytosol] + phosphate [cytosol]

237. Glycylproline diffusion extracellular to periplasm
   Glycylproline [extracellular space] <-> Glycylproline [periplasm]

238. Glycyl-L-proline transport via ABC system, periplasmatic
   ATP [cytosol] + Glycylproline [periplasm] + H2O [cytosol] -> ADP [cytosol] + Glycylproline [cytosol] + H+ [cytosol] + phosphate [cytosol]

239. Glycyl-L-tyrosine diffusion extracellular to periplasm
   Glycyl-L-tyrosine [extracellular space] <-> Glycyl-L-tyrosine [periplasm]

240. Glycyl-L-tyrosine transport via ABC system, periplasmatic
   ATP [cytosol] + Glycyl-L-tyrosine [periplasm] + H2O [cytosol] -> ADP [cytosol] + Glycyl-L-tyrosine [cytosol] + H+ [cytosol] + phosphate [cytosol]

241. Glycine diffusion extracellular to periplasm
   Glycine [extracellular space] <-> Glycine [periplasm]

242. Glycine Reversible Transport via Proton Symport, periplasmatic
   Glycine [periplasm] + H+ [periplasm] <-> Glycine [cytosol] + H+ [cytosol]

243. Guanosine diffusion extracellular to periplasm
   Guanosine [extracellular space] <-> Guanosine [periplasm]

244. Guanosine Transport in via Proton Symport Reversible, periplasmatic
   Guanosine [periplasm] + H+ [periplasm] <-> Guanosine [cytosol] + H+ [cytosol]

245. Water diffusion extracellular to periplasm
   H2O [extracellular space] <-> H2O [periplasm]

246. H2O Transport via Diffusion, periplasmatic
   H2O [periplasm] <-> H2O [cytosol]

247. Hydrogen sulfide diffusion extracellular to periplasm
   Hydrogen sulfide [extracellular space] <-> Hydrogen sulfide [periplasm]

248. h2s transport (diffusion), periplasmatic
   Hydrogen sulfide [periplasm] <-> Hydrogen sulfide [cytosol]

249. Hexadecanoate (n-C16:0) diffusion extracellular to periplasm
   Hexadecanoate (n-C16:0) [extracellular space] <-> Hexadecanoate (n-C16:0) [periplasm]

250. Hexadecanoate transport via proton symport, periplasmatic
   H+ [periplasm] + Hexadecanoate (n-C16:0) [periplasm] -> H+ [cytosol] + Hexadecanoate (n-C16:0) [cytosol]

251. Mercury (Hg+2) ABC transporter, periplasmatic
   ATP [cytosol] + H2O [cytosol] + Hg2+ [cytosol] -> ADP [cytosol] + H+ [cytosol] + Hg2+ [periplasm] + phosphate [cytosol]

252. Hg2+ diffusion extracellular to periplasm
   Hg2+ [extracellular space] <-> Hg2+ [periplasm]

253. L-histidine diffusion extracellular to periplasm
   L-histidine [extracellular space] <-> L-histidine [periplasm]

254. Transport of L-Histidine by Y+ Transporter, periplasmatic
   L-histidine [cytosol] <-> L-histidine [periplasm]

255. L-histidine transport via ABC system, periplasmatic, EC 3.6.3.21
   ATP [cytosol] + H2O [cytosol] + L-histidine [periplasm] -> ADP [cytosol] + H+ [cytosol] + L-histidine [cytosol] + phosphate [cytosol]

256. L histidine transport in via proton symport, periplasmatic
   H+ [periplasm] + L-histidine [periplasm] -> H+ [cytosol] + L-histidine [cytosol]

257. Hypoxanthine diffusion extracellular to periplasm
   Hypoxanthine [extracellular space] <-> Hypoxanthine [periplasm]

258. Hypoxanthine transport irreversible, periplasmatic
   Hypoxanthine [periplasm] -> Hypoxanthine [cytosol]

259. proton diffusion extracellular to periplasm
   H+ [extracellular space] <-> H+ [periplasm]

260. L-Idonate diffusion extracellular to periplasm
   L-Idonate [extracellular space] <-> L-Idonate [periplasm]

261. L-idonate transport via proton symport, reversible, periplasmatic, EC 3.6.3
   H+ [periplasm] + L-Idonate [periplasm] <-> H+ [cytosol] + L-Idonate [cytosol]

262. L-isoleucine diffusion extracellular to periplasm
   L-isoleucine [extracellular space] <-> L-isoleucine [periplasm]

263. L-isoleucine transport via ABC system, periplasmatic
   ATP [cytosol] + H2O [cytosol] + L-isoleucine [periplasm] -> ADP [cytosol] + H+ [cytosol] + L-isoleucine [cytosol] + phosphate [cytosol]

264. L-isoleucine reversible transport via proton symport, periplasmatic
   H+ [periplasm] + L-isoleucine [periplasm] <-> H+ [cytosol] + L-isoleucine [cytosol]

265. myo-inositol diffusion extracellular to periplasm
   myo-inositol [extracellular space] <-> myo-inositol [periplasm]

266. Transport of Inositol via Proton Symport, periplasmatic
   H+ [periplasm] + myo-inositol [periplasm] <-> H+ [cytosol] + myo-inositol [cytosol]

267. Inosine diffusion extracellular to periplasm
   Inosine [extracellular space] <-> Inosine [periplasm]

268. Inosine Transport in via Proton Symport, Reversible, periplasmatic
   H+ [periplasm] + Inosine [periplasm] <-> H+ [cytosol] + Inosine [cytosol]

269. Isoniazid diffusion extracellular to periplasm
   Isoniazid [extracellular space] <-> Isoniazid [periplasm]

270. Isoniazid permease, periplasmatic
   Isoniazid [periplasm] <-> Isoniazid [cytosol]

271. potassium diffusion extracellular to periplasm
   potassium [extracellular space] <-> potassium [periplasm]

272. potassium transport via uniport reversible (facilitated diffusion), periplasmatic
   potassium [periplasm] <-> potassium [cytosol]

273. potassium proton antiporter irreversible, periplasmatic
   H+ [periplasm] + potassium [cytosol] -> H+ [cytosol] + potassium [periplasm]

274. D-lactate diffusion extracellular to periplasm
   D-lactate [extracellular space] <-> D-lactate [periplasm]

275. D-Lactate Transport via Proton Symport, periplasmatic
   H+ [periplasm] + D-lactate [periplasm] <-> H+ [cytosol] + D-lactate [cytosol]

276. L-lactate diffusion extracellular to periplasm
   L-lactate [extracellular space] <-> L-lactate [periplasm]

277. L-Lactate Reversible Transport via Proton Symport, periplasmatic
   H+ [periplasm] + L-lactate [periplasm] <-> H+ [cytosol] + L-lactate [cytosol]

278. L-leucine diffusion extracellular to periplasm
   L-leucine [extracellular space] <-> L-leucine [periplasm]

279. L-leucine transport via ABC system, periplasmatic
   ATP [cytosol] + H2O [cytosol] + L-leucine [periplasm] -> ADP [cytosol] + H+ [cytosol] + L-leucine [cytosol] + phosphate [cytosol]

280. L-leucine reversible transport via proton symport, periplasmatic
   H+ [periplasm] + L-leucine [periplasm] <-> H+ [cytosol] + L-leucine [cytosol]

281. Glycodeoxycholic Acid diffusion extracellular to periplasm
   Glycodeoxycholic Acid [extracellular space] <-> Glycodeoxycholic Acid [periplasm]

282. Maltohexaose diffusion extracellular to periplasm
   Maltohexaose [extracellular space] <-> Maltohexaose [periplasm]

283. maltohexaose transport via ABC system, periplasmatic
   ATP [cytosol] + H2O [cytosol] + Maltohexaose [periplasm] -> ADP [cytosol] + H+ [cytosol] + Maltohexaose [cytosol] + phosphate [cytosol]

284. maltotriose diffusion extracellular to periplasm
   maltotriose [extracellular space] <-> maltotriose [periplasm]

285. Maltotriose transport via ABC system, periplasmatic, EC 3.6.3
   ATP [cytosol] + H2O [cytosol] + maltotriose [periplasm] -> ADP [cytosol] + H+ [cytosol] + maltotriose [cytosol] + phosphate [cytosol]

286. Maltose diffusion extracellular to periplasm
   Maltose [extracellular space] <-> Maltose [periplasm]

287. maltose transport via ABC system, periplasmatic, EC 3.6.3.19
   ATP [cytosol] + H2O [cytosol] + Maltose [periplasm] -> ADP [cytosol] + H+ [cytosol] + Maltose [cytosol] + phosphate [cytosol]

288. maltose transport via PEP:Pyr PTS, periplasmatic
   Maltose [periplasm] + Phosphoenolpyruvate [cytosol] -> Maltose 6-phosphate [cytosol] + Pyruvate [cytosol]

289. (S)-malate(2-) diffusion extracellular to periplasm
   L-malate [extracellular space] <-> L-malate [periplasm]

290. na1[c]/malate symporter, periplasmatic
   L-malate [periplasm] + Sodium [periplasm] <-> L-malate [cytosol] + Sodium [cytosol]

291. L-malate reversible transport via proton symport, periplasmatic
   H+ [periplasm] + L-malate [periplasm] <-> H+ [cytosol] + L-malate [cytosol]

292. Malate transport via proton symport (2 H), periplasmatic
   2 H+ [periplasm] + L-malate [periplasm] -> 2 H+ [cytosol] + L-malate [cytosol]

293. D-Mannose 6-phosphate diffusion extracellular to periplasm
   D-Mannose 6-phosphate [extracellular space] <-> D-Mannose 6-phosphate [periplasm]

294. Mannose-6-phosphate transport via phosphate antiport, periplasmatic
   D-Mannose 6-phosphate [periplasm] + 2 phosphate [cytosol] -> D-Mannose 6-phosphate [cytosol] + 2 phosphate [periplasm]

295. mannotriose (beta-1,4) diffusion extracellular to periplasm
   mannotriose (beta-1,4) [extracellular space] <-> mannotriose (beta-1,4) [periplasm]

296. mannotriose transport via ABC transporter, periplasmatic
   ATP [cytosol] + H2O [cytosol] + mannotriose (beta-1,4) [periplasm] -> ADP [cytosol] + H+ [cytosol] + mannotriose (beta-1,4) [cytosol] + phosphate [cytosol]

297. D-Mannose diffusion extracellular to periplasm
   D-Mannose [extracellular space] <-> D-Mannose [periplasm]

298. mannose transport via ABC transporter, periplasmatic
   ATP [cytosol] + H2O [cytosol] + D-Mannose [periplasm] -> ADP [cytosol] + H+ [cytosol] + D-Mannose [cytosol] + phosphate [cytosol]

299. D-mannose transport via PEP:Pyr PTS, periplasmatic
   D-Mannose [periplasm] + Phosphoenolpyruvate [cytosol] -> D-Mannose 6-phosphate [cytosol] + Pyruvate [cytosol]

300. Melibiose diffusion extracellular to periplasm
   Melibiose [extracellular space] <-> Melibiose [periplasm]

301. melibiose transport via ABC system (import), periplasmatic
   ATP [cytosol] + H2O [cytosol] + Melibiose [periplasm] -> ADP [cytosol] + H+ [cytosol] + Melibiose [cytosol] + phosphate [cytosol]

302. Melibiose transport in via symport, reversible, periplasmatic
   H+ [periplasm] + Melibiose [periplasm] <-> H+ [cytosol] + Melibiose [cytosol]

303. methanol diffusion extracellular to periplasm
   methanol [extracellular space] <-> methanol [periplasm]

304. Methanol Diffusion, periplasmatic
   methanol [periplasm] <-> methanol [cytosol]

305. L-methionyl-L-alanine diffusion extracellular to periplasm
   L-methionyl-L-alanine [extracellular space] <-> L-methionyl-L-alanine [periplasm]

306. L-methionyl-L-alanine transport via ABC system, periplasmatic
   ATP [cytosol] + H2O [cytosol] + L-methionyl-L-alanine [periplasm] -> ADP [cytosol] + H+ [cytosol] + L-methionyl-L-alanine [cytosol] + phosphate [cytosol]

307. L-methionine-R-sulfoxide diffusion extracellular to periplasm
   L-methionine-R-sulfoxide [extracellular space] <-> L-methionine-R-sulfoxide [periplasm]

308. L-methionine R-oxide transport via ABC system, periplasmatic
   ATP [cytosol] + H2O [cytosol] + L-methionine-R-sulfoxide [periplasm] -> ADP [cytosol] + H+ [cytosol] + L-methionine-R-sulfoxide [cytosol] + phosphate [cytosol]

309. L-Methionine Sulfoxide diffusion extracellular to periplasm
   L-Methionine Sulfoxide [extracellular space] <-> L-Methionine Sulfoxide [periplasm]

310. L-methionine S-oxide transport via ABC system, periplasmatic
   ATP [cytosol] + H2O [cytosol] + L-Methionine Sulfoxide [periplasm] -> ADP [cytosol] + H+ [cytosol] + L-Methionine Sulfoxide [cytosol] + phosphate [cytosol]

311. D-Methionine diffusion extracellular to periplasm
   D-Methionine [extracellular space] <-> D-Methionine [periplasm]

312. D-methionine transport via ABC system, periplasmatic
   ATP [cytosol] + H2O [cytosol] + D-Methionine [periplasm] -> ADP [cytosol] + H+ [cytosol] + D-Methionine [cytosol] + phosphate [cytosol]

313. L-methionine diffusion extracellular to periplasm
   L-methionine [extracellular space] <-> L-methionine [periplasm]

314. L-methionine transport via ABC system, periplasmatic
   ATP [cytosol] + H2O [cytosol] + L-methionine [periplasm] -> ADP [cytosol] + H+ [cytosol] + L-methionine [cytosol] + phosphate [cytosol]

315. magnesium diffusion extracellular to periplasm
   magnesium [extracellular space] <-> magnesium [periplasm]

316. magnesium transport via ABC system, periplasmatic
   ATP [cytosol] + H2O [cytosol] + magnesium [periplasm] -> ADP [cytosol] + H+ [cytosol] + magnesium [cytosol] + phosphate [cytosol]

317. magnesium transport in/out via permease (no H+), periplasmatic
   magnesium [cytosol] <-> magnesium [periplasm]

318. Menaquinone Secretion/ Uptake (Menaquinone 8), periplasmatic
   Menaquinone 8 [cytosol] <-> Menaquinone 8 [periplasm]

319. Menaquinone 8 diffusion extracellular to periplasm
   Menaquinone 8 [extracellular space] <-> Menaquinone 8 [periplasm]

320. Mn2+ diffusion extracellular to periplasm
   Mn2+ [extracellular space] <-> Mn2+ [periplasm]

321. manganese transport via ABC system, periplasmatic
   ATP [cytosol] + H2O [cytosol] + Mn2+ [periplasm] -> ADP [cytosol] + H+ [cytosol] + Mn2+ [cytosol] + phosphate [cytosol]

322. manganese transport in via proton symport, periplasmatic
   H+ [periplasm] + Mn2+ [periplasm] -> H+ [cytosol] + Mn2+ [cytosol]

323. D-Mannitol diffusion extracellular to periplasm
   D-Mannitol [extracellular space] <-> D-Mannitol [periplasm]

324. mannitol transport via PEP:Pyr PTS, periplasmatic
   D-Mannitol [periplasm] + Phosphoenolpyruvate [cytosol] -> D-Mannitol 1-phosphate [cytosol] + Pyruvate [cytosol]

325. Sodium diffusion extracellular to periplasm
   Sodium [extracellular space] <-> Sodium [periplasm]

326. sodium transport out via proton antiport, periplasmatic
   H+ [periplasm] + Sodium [cytosol] -> H+ [cytosol] + Sodium [periplasm]

327. Nitrosochloramphenicol diffusion extracellular to periplasm
   Nitrosochloramphenicol [extracellular space] <-> Nitrosochloramphenicol [periplasm]

328. Transport of Ammonium ion, periplasmatic
   Ammonium [periplasm] <-> Ammonium [cytosol]

329. Ammonium diffusion extracellular to periplasm
   Ammonium [extracellular space] <-> Ammonium [periplasm]

330. nickel diffusion extracellular to periplasm
   nickel [extracellular space] <-> nickel [periplasm]

331. nickel transport via ABC system, periplasmatic
   ATP [cytosol] + H2O [cytosol] + nickel [periplasm] -> ADP [cytosol] + H+ [cytosol] + nickel [cytosol] + phosphate [cytosol]

332. NMN diffusion extracellular to periplasm
   NMN [extracellular space] <-> NMN [periplasm]

333. NMN permease, periplasmatic
   NMN [periplasm] -> NMN [cytosol]

334. Nitrite diffusion extracellular to periplasm
   Nitrite [extracellular space] <-> Nitrite [periplasm]

335. nitrite transport in via proton symport, irreversible, periplasmatic
   H+ [periplasm] + Nitrite [periplasm] -> H+ [cytosol] + Nitrite [cytosol]

336. nitrate transport in via nitrite antiport, periplasmatic
   Nitrite [cytosol] + Nitrate [periplasm] -> Nitrite [periplasm] + Nitrate [cytosol]

337. Nitrate diffusion extracellular to periplasm
   Nitrate [extracellular space] <-> Nitrate [periplasm]

338. nitrate transport in via proton symport, periplasmatic
   H+ [periplasm] + Nitrate [periplasm] -> H+ [cytosol] + Nitrate [cytosol]

339. Nitrazepam, Benzalin, Neozepam diffusion extracellular to periplasm
   Nitrazepam, Benzalin, Neozepam [extracellular space] <-> Nitrazepam, Benzalin, Neozepam [periplasm]

340. O2 transport in via diffusion, periplasmatic
   O2 [periplasm] -> O2 [cytosol]

341. O2 diffusion extracellular to periplasm
   O2 [extracellular space] <-> O2 [periplasm]

342. Oxaloacetate diffusion extracellular to periplasm, EC 5.3.2.2
   Oxaloacetate [extracellular space] <-> Oxaloacetate [periplasm]

343. Oxaloacetate transport in via proton symport reversible, periplasmatic
   H+ [periplasm] + Oxaloacetate [periplasm] <-> H+ [cytosol] + Oxaloacetate [cytosol]

344. octadecanoate (n-C18:0) diffusion extracellular to periplasm
   octadecanoate (n-C18:0) [extracellular space] <-> octadecanoate (n-C18:0) [periplasm]

345. Octadecanoate transport via proton symport, periplasmatic
   H+ [periplasm] + octadecanoate (n-C18:0) [periplasm] -> H+ [cytosol] + octadecanoate (n-C18:0) [cytosol]

346. Oxalate secretion by diffusion, periplasmatic
   oxalate(2-) [cytosol] -> oxalate(2-) [periplasm]

347. oxalate(2-) diffusion extracellular to periplasm
   oxalate(2-) [extracellular space] <-> oxalate(2-) [periplasm]

348. Lead diffusion extracellular to periplasm
   Lead [extracellular space] <-> Lead [periplasm]

349. Lead (Pb+2) ABC transporter, periplasmatic
   ATP [cytosol] + H2O [cytosol] + Lead [cytosol] -> ADP [cytosol] + H+ [cytosol] + Lead [periplasm] + phosphate [cytosol]

350. p-Cresol diffusion extracellular to periplasm
   p-Cresol [extracellular space] <-> p-Cresol [periplasm]

351. p-cresol transport via proton symport, periplasmatic
   H+ [periplasm] + p-Cresol [periplasm] <-> H+ [cytosol] + p-Cresol [cytosol]

352. Protoheme diffusion extracellular to periplasm
   Protoheme [extracellular space] <-> Protoheme [periplasm]

353. Heme transport via ABC system, periplasmatic
   ATP [cytosol] + H2O [cytosol] + Protoheme [periplasm] -> ADP [cytosol] + H+ [cytosol] + Protoheme [cytosol] + phosphate [cytosol]

354. L-phenylalanine diffusion extracellular to periplasm
   L-phenylalanine [extracellular space] <-> L-phenylalanine [periplasm]

355. L-phenylalanine transport via proton symport, periplasmatic
   H+ [periplasm] + L-phenylalanine [periplasm] -> H+ [cytosol] + L-phenylalanine [cytosol]

356. Transport of L-Phenylalanine  via Diffusion, periplasmatic
   L-phenylalanine [periplasm] <-> L-phenylalanine [cytosol]

357. Pimelate diffusion extracellular to periplasm
   Pimelate [extracellular space] <-> Pimelate [periplasm]

358. pimelate transport via diffusion, reversible, periplasmatic
   Pimelate [periplasm] <-> Pimelate [cytosol]

359. phosphate transport via ABC system, periplasmatic
   ATP [cytosol] + H2O [cytosol] + phosphate [periplasm] -> ADP [cytosol] + H+ [cytosol] + 2 phosphate [cytosol]

360. PIt6b irreversible, periplasmatic
   H+ [periplasm] + phosphate [periplasm] -> H+ [cytosol] + phosphate [cytosol]

361. PIt7ir, periplasmatic
   3 Sodium [periplasm] + phosphate [periplasm] -> 3 Sodium [cytosol] + phosphate [cytosol]

362. hydrogenphosphate diffusion extracellular to periplasm
   phosphate [extracellular space] <-> phosphate [periplasm]

363. (R)-Pantothenate diffusion extracellular to periplasm
   (R)-Pantothenate [extracellular space] <-> (R)-Pantothenate [periplasm]

364. Pantothenate sodium symporter, periplasmatic
   Sodium [periplasm] + (R)-Pantothenate [periplasm] -> Sodium [cytosol] + (R)-Pantothenate [cytosol]

365. Propionate transport via proton symport reversible, periplasmatic
   H+ [cytosol] + Propionate [cytosol] <-> H+ [periplasm] + Propionate [periplasm]

366. propionate diffusion extracellular to periplasm
   Propionate [extracellular space] <-> Propionate [periplasm]

367. Diphosphate exporter, periplasmatic
   Diphosphate [cytosol] -> Diphosphate [periplasm]

368. Diphosphate diffusion extracellular to periplasm
   Diphosphate [extracellular space] <-> Diphosphate [periplasm]

369. Phenylpropanoate diffusion extracellular to periplasm
   Phenylpropanoate [extracellular space] <-> Phenylpropanoate [periplasm]

370. 3-phenylpropionate transport via proton symport, reversible, periplasmatic
   H+ [periplasm] + Phenylpropanoate [periplasm] <-> H+ [cytosol] + Phenylpropanoate [cytosol]

371. L-proline diffusion extracellular to periplasm
   L-proline [extracellular space] <-> L-proline [periplasm]

372. Transport of Proline via Pat4, periplasmatic
   L-proline [periplasm] <-> L-proline [cytosol]

373. L-proline transport via ABC system, periplasmatic
   ATP [cytosol] + H2O [cytosol] + L-proline [periplasm] -> ADP [cytosol] + H+ [cytosol] + phosphate [cytosol] + L-proline [cytosol]

374. L proline transport in via proton symport, periplasmatic
   H+ [periplasm] + L-proline [periplasm] -> H+ [cytosol] + L-proline [cytosol]

375. Na+/Proline-L Symporter, periplasmatic
   Sodium [periplasm] + L-proline [periplasm] -> Sodium [cytosol] + L-proline [cytosol]

376. Putrescine diffusion extracellular to periplasm
   Putrescine [extracellular space] <-> Putrescine [periplasm]

377. Putrescine-ABC transport, periplasmatic, EC 3.6.3.31
   ATP [cytosol] + H2O [cytosol] + Putrescine [periplasm] -> ADP [cytosol] + H+ [cytosol] + phosphate [cytosol] + Putrescine [cytosol]

378. putrescine transport in via proton symport, periplasmatic
   H+ [periplasm] + Putrescine [periplasm] -> H+ [cytosol] + Putrescine [cytosol]

379. pyruvate diffusion extracellular to periplasm
   Pyruvate [extracellular space] <-> Pyruvate [periplasm]

380. D-ribose diffusion extracellular to periplasm
   D-ribose [extracellular space] <-> D-ribose [periplasm]

381. D-ribose transport via ABC system, periplasmatic, EC 3.6.3.17
   ATP [cytosol] + H2O [cytosol] + D-ribose [periplasm] -> ADP [cytosol] + H+ [cytosol] + phosphate [cytosol] + D-ribose [cytosol]

382. D-ribose transport out via ABC system, periplasmatic
   ATP [cytosol] + H2O [cytosol] + D-ribose [cytosol] -> ADP [cytosol] + H+ [cytosol] + phosphate [cytosol] + D-ribose [periplasm]

383. L-Rhamnose diffusion extracellular to periplasm
   L-Rhamnose [extracellular space] <-> L-Rhamnose [periplasm]

384. L-rhamnose transport via proton symport, periplasmatic
   H+ [periplasm] + L-Rhamnose [periplasm] <-> H+ [cytosol] + L-Rhamnose [cytosol]

385. Salicin diffusion extracellular to periplasm
   Salicin [extracellular space] <-> Salicin [periplasm]

386. salicin transport via PEP:Pyr PTS, periplasmatic
   Phosphoenolpyruvate [cytosol] + Salicin [periplasm] -> Pyruvate [cytosol] + Salicin 6-phosphate [cytosol]

387. D-glucitol diffusion extracellular to periplasm
   D-glucitol [extracellular space] <-> D-glucitol [periplasm]

388. D sorbitol transport via PEPPyr PTS, periplasmatic
   Phosphoenolpyruvate [cytosol] + D-glucitol [periplasm] -> Pyruvate [cytosol] + D-Sorbitol 6-phosphate [cytosol]

389. D sorbitol transport in via proton symport, periplasmatic
   H+ [periplasm] + D-glucitol [periplasm] <-> H+ [cytosol] + D-glucitol [cytosol]

390. selenite diffusion extracellular to periplasm
   selenite [extracellular space] <-> selenite [periplasm]

391. selenate diffusion extracellular to periplasm
   selenate [extracellular space] <-> selenate [periplasm]

392. D-serine diffusion extracellular to periplasm
   D-serine [extracellular space] <-> D-serine [periplasm]

393. d_Serine transport via proton symport, periplasmatic
   H+ [periplasm] + D-serine [periplasm] <-> H+ [cytosol] + D-serine [cytosol]

394. L-serine diffusion extracellular to periplasm
   L-serine [extracellular space] <-> L-serine [periplasm]

395. Major Facilitator (Mfs) Tcdb:2.A.18.8.1, periplasmatic
   H+ [periplasm] + L-serine [periplasm] -> H+ [cytosol] + L-serine [cytosol]

396. Major Facilitator (Mfs) Tcdb:2.A.1.44.1, periplasmatic
   L-serine [periplasm] <-> L-serine [cytosol]

397. Siroheme diffusion extracellular to periplasm
   Siroheme [extracellular space] <-> Siroheme [periplasm]

398. Siroheme transport via ABC system, periplasmatic
   ATP [cytosol] + H2O [cytosol] + Siroheme [periplasm] -> ADP [cytosol] + H+ [cytosol] + phosphate [cytosol] + Siroheme [cytosol]

399. sulfate diffusion extracellular to periplasm
   sulfate [extracellular space] <-> sulfate [periplasm]

400. sulfate transport via ABC system, periplasmatic, EC 3.6.3.25
   ATP [cytosol] + H2O [cytosol] + sulfate [periplasm] -> ADP [cytosol] + H+ [cytosol] + phosphate [cytosol] + sulfate [cytosol]

401. Spermidine diffusion extracellular to periplasm
   Spermidine [extracellular space] <-> Spermidine [periplasm]

402. spermidine transport via ABC system, periplasmatic, EC 3.6.3.31
   ATP [cytosol] + H2O [cytosol] + Spermidine [periplasm] -> ADP [cytosol] + H+ [cytosol] + phosphate [cytosol] + Spermidine [cytosol]

403. spermidine excretion (cytosol to extracellular), periplasmatic
   Spermidine [cytosol] -> Spermidine [periplasm]

404. Sucrose diffusion extracellular to periplasm
   Sucrose [extracellular space] <-> Sucrose [periplasm]

405. sucrose transport via PEP:Pyr PTS, periplasmatic
   Phosphoenolpyruvate [cytosol] + Sucrose [periplasm] -> Pyruvate [cytosol] + Sucrose 6-phosphate [cytosol]

406. Taurine diffusion extracellular to periplasm
   Taurine [extracellular space] <-> Taurine [periplasm]

407. Taurocholate diffusion extracellular to periplasm
   taurocholate [extracellular space] <-> taurocholate [periplasm]

408. taurochenodeoxycholate diffusion extracellular to periplasm
   taurochenodeoxycholate [extracellular space] <-> taurochenodeoxycholate [periplasm]

409. Taurodeoxycholic acid diffusion extracellular to periplasm
   Taurodeoxycholic acid [extracellular space] <-> Taurodeoxycholic acid [periplasm]

410. Thiamin diffusion extracellular to periplasm
   Thiamin [extracellular space] <-> Thiamin [periplasm]

411. thiamine transport via ABC system, periplasmatic
   ATP [cytosol] + H2O [cytosol] + Thiamin [periplasm] -> ADP [cytosol] + H+ [cytosol] + phosphate [cytosol] + Thiamin [cytosol]

412. L-threonine diffusion extracellular to periplasm
   L-threonine [extracellular space] <-> L-threonine [periplasm]

413. L-threonine reversible transport via proton symport, periplasmatic
   H+ [periplasm] + L-threonine [periplasm] <-> H+ [cytosol] + L-threonine [cytosol]

414. Thymidine diffusion extracellular to periplasm
   Thymidine [extracellular space] <-> Thymidine [periplasm]

415. Thymidine Transport in via Proton Symport Reversible, periplasmatic
   H+ [periplasm] + Thymidine [periplasm] <-> H+ [cytosol] + Thymidine [cytosol]

416. Trimethylamine N-oxide diffusion extracellular to periplasm
   Trimethylamine N-oxide [extracellular space] <-> Trimethylamine N-oxide [periplasm]

417. trimethylamine diffusion extracellular to periplasm
   trimethylamine [extracellular space] <-> trimethylamine [periplasm]

418. Trehalose diffusion extracellular to periplasm
   Trehalose [extracellular space] <-> Trehalose [periplasm]

419. trehalose transport via PEP:Pyr PTS, periplasmatic, EC 2.7.1.69
   Phosphoenolpyruvate [cytosol] + Trehalose [periplasm] -> Pyruvate [cytosol] + alpha,alpha-Trehalose 6-phosphate [cytosol]

420. L-tryptophan diffusion extracellular to periplasm
   L-tryptophan [extracellular space] <-> L-tryptophan [periplasm]

421. L-tryptophan reversible transport via proton symport, periplasmatic
   H+ [periplasm] + L-tryptophan [periplasm] <-> H+ [cytosol] + L-tryptophan [cytosol]

422. thiosulfate(2-) diffusion extracellular to periplasm
   thiosulfate(2-) [extracellular space] <-> thiosulfate(2-) [periplasm]

423. thiosulfate transport via ABC system, periplasmatic, EC 3.6.3.25
   ATP [cytosol] + H2O [cytosol] + thiosulfate(2-) [periplasm] -> ADP [cytosol] + H+ [cytosol] + phosphate [cytosol] + thiosulfate(2-) [cytosol]

424. tetradecanoate (n-C14:0) diffusion extracellular to periplasm
   tetradecanoate (n-C14:0) [extracellular space] <-> tetradecanoate (n-C14:0) [periplasm]

425. Tetradecanoate transport via proton symport, periplasmatic
   H+ [periplasm] + tetradecanoate (n-C14:0) [periplasm] -> H+ [cytosol] + tetradecanoate (n-C14:0) [cytosol]

426. L-tyrosine diffusion extracellular to periplasm
   L-tyrosine [extracellular space] <-> L-tyrosine [periplasm]

427. L-tyrosine reversible transport via proton symport, periplasmatic
   H+ [periplasm] + L-tyrosine [periplasm] <-> H+ [cytosol] + L-tyrosine [cytosol]

428. uracil diffusion extracellular to periplasm
   uracil [extracellular space] <-> uracil [periplasm]

429. uracil transport in via proton symport, periplasmatic
   H+ [periplasm] + uracil [periplasm] -> H+ [cytosol] + uracil [cytosol]

430. Uridine diffusion extracellular to periplasm
   Uridine [extracellular space] <-> Uridine [periplasm]

431. Uridine Transport in via Proton Symport Reversible, periplasmatic
   H+ [periplasm] + Uridine [periplasm] <-> H+ [cytosol] + Uridine [cytosol]

432. L-valine diffusion extracellular to periplasm
   L-valine [extracellular space] <-> L-valine [periplasm]

433. L-valine transport via ABC system, periplasmatic
   ATP [cytosol] + H2O [cytosol] + L-valine [periplasm] -> ADP [cytosol] + H+ [cytosol] + phosphate [cytosol] + L-valine [cytosol]

434. L-valine reversible transport via proton symport, periplasmatic
   H+ [periplasm] + L-valine [periplasm] <-> H+ [cytosol] + L-valine [cytosol]

435. Xanthine diffusion extracellular to periplasm
   Xanthine [extracellular space] <-> Xanthine [periplasm]

436. xanthine transport in via proton symport, periplasmatic
   H+ [periplasm] + Xanthine [periplasm] -> H+ [cytosol] + Xanthine [cytosol]

437. xanthosine diffusion extracellular to periplasm
   xanthosine [extracellular space] <-> xanthosine [periplasm]

438. Xanthosine transport via proton symport (periplasm), periplasmatic
   H+ [periplasm] + xanthosine [periplasm] <-> H+ [cytosol] + xanthosine [cytosol]

439. aldehydo-D-xylose diffusion extracellular to periplasm
   aldehydo-D-xylose [extracellular space] <-> aldehydo-D-xylose [periplasm]

440. D-xylose transport via ABC system, periplasmatic
   ATP [cytosol] + H2O [cytosol] + aldehydo-D-xylose [periplasm] -> ADP [cytosol] + H+ [cytosol] + phosphate [cytosol] + aldehydo-D-xylose [cytosol]

441. D-Xylose Reversible Transport, periplasmatic
   aldehydo-D-xylose [periplasm] <-> aldehydo-D-xylose [cytosol]

442. Zinc diffusion extracellular to periplasm
   Zinc [extracellular space] <-> Zinc [periplasm]

443. zinc transport via ABC system, periplasmatic, EC 3.6.3.5
   ATP [cytosol] + H2O [cytosol] + Zinc [periplasm] -> ADP [cytosol] + H+ [cytosol] + phosphate [cytosol] + Zinc [cytosol]

Subsystem: Transport, periplasmatic